One subsystem of Pseudomonas_E_sp_S8_bc07_testmultiplegenomes (TheMEMOLab/SalmonMicrobialGenomeAtlas_SMGA), a genome-scale metabolic model of an organism or community that the file does not name: 6 reactions and 6 genes.

reaction | equation | compartment | EC | gene rule | PMID
8-amino-7-oxononanoate synthase | L-alanine + H+ + Pimeloyl-CoA ⇌ 8-Amino-7-oxononanoate + CO2 + CoA | cytosol | 2.3.1.47 | Pseudomonas_E_sp._S8_bc07__testmultiplegenomes.RAST.CDS.5124 | -
adenosylmethionine-8-amino-7-oxononanoate transaminase | 8-Amino-7-oxononanoate + S-Adenosyl-L-methionine ⇌ S-Adenosyl-4-methylthio-2-oxobutanoate + 7,8-Diaminononanoate | cytosol | 2.6.1.62 | Pseudomonas_E_sp._S8_bc07__testmultiplegenomes.RAST.CDS.4982 | -
dethiobiotin synthase | ATP + CO2 + 7,8-Diaminononanoate → ADP + Dethiobiotin + 3 H+ + phosphate | cytosol | 6.3.3.3 | Pseudomonas_E_sp._S8_bc07__testmultiplegenomes.RAST.CDS.5127 | -
biotin-[acetyl-CoA-carboxylase] ligase, irreversible | Biotinyl-5-AMP + Diphosphate → ATP + Biotin + H+ | cytosol | - | Pseudomonas_E_sp._S8_bc07__testmultiplegenomes.RAST.CDS.5213 | -
Holocarboxylase Synthestase (Biotin Protein Ligase) | Apocarboxylase (Lys residue) + Biotinyl-5-AMP → AMP + Holocarboxylase (biotin covalent bound to Lys residue of apoC) + H+ | cytosol | - | Pseudomonas_E_sp._S8_bc07__testmultiplegenomes.RAST.CDS.5213 | -
biotin-carboxyl-carrier-protein:carbon-dioxide ligase (ADP-forming) | Holocarboxylase (biotin covalent bound to Lys residue of apoC) + ATP + Bicarbonate → ADP + Carboxybiotin-carboxyl-carrier protein + H+ + phosphate | cytosol | - | Pseudomonas_E_sp._S8_bc07__testmultiplegenomes.RAST.CDS.5213 and Pseudomonas_E_sp._S8_bc07__testmultiplegenomes.RAST.CDS.3750 and Pseudomonas_E_sp._S8_bc07__testmultiplegenomes.RAST.CDS.3751 | -

Subsystem: Biotin metabolism